Butanoate metabolism in Salmonella enterica subsp enterica serovar Agona str 57 A 08
Subsystem of AGORA2 Salmonella enterica subsp enterica serovar Agona str 57 A 08, a genome-scale metabolic model of Salmonella enterica subsp enterica serovar Agona str 57 A 08, version 2.01. It holds 9 reactions and 9 genes.

1. (S)-3-Hydroxybutanoyl-coa[c] 3-epimerase (3HBCOAE), EC 5.1.2.3
   (S)-3-hydroxybutanoyl-CoA(4-) <=> (R)-3-hydroxybutanoyl-CoA(4-)  (cytosol)
   Genes: SA57_RS02140 or SA57_RS02140
   MetaNetX MNXR6494

2. Acetyl-CoA:acetoacetyl-CoA transferase, reversible (ACACCTr), EC 2.8.3.8
   Acetoacetyl-CoA + Acetate <=> Acetoacetate + Acetyl-CoA  (cytosol)
   Genes: SA57_RS17760 and SA57_RS17760
   MetaNetX MNXR340

3. (R)-3-Hydroxybutanoate:NAD+ oxidoreductase (BDH), EC 1.1.1.30
   (R)-3-hydroxybutyrate + NAD+ <=> Acetoacetate + H+ + NADH  (cytosol)
   Genes: SA57_RS03495
   MetaNetX MNXR943

4. Acetyl-CoA:butyrate-CoA transferase, reversible (BUTCTr), EC 2.8.3.8
   Acetate + Butanoyl-CoA <=> Acetyl-CoA + Butyrate  (cytosol)
   Genes: SA57_RS17760 and SA57_RS17760
   MetaNetX MNXR980

5. Glutaconyl-1-CoA carboxy-lyase (GLUTACCOACL)
   Glutaconoyl-CoA <=> crotonoyl-CoA(4-) + CO2  (cytosol)
   Genes: WP_001180858.1

6. acyl-CoA dehydrogenase (butanoyl-CoA) (ACOAD1), EC 1.3.8.1
   crotonoyl-CoA(4-) + H+ + NADH <=> Butanoyl-CoA + NAD+  (cytosol)
   Genes: SA57_RS20350
   MetaNetX MNXR410

7. glutaryl-CoA dehydrogenase (GLUTCOADH2), EC 1.3.8.6
   FAD + glutaryl-CoA(5-) + H+ => crotonoyl-CoA(4-) + CO2 + FADH2  (cytosol)
   MetaNetX MNXR83034

8. succinate-semialdehyde dehydrogenase (NAD), reversible (SSALxr), EC 1.2.1.16, 1.2.1.24
   H2O + NAD+ + Succinic semialdehyde <=> 2 H+ + NADH + Succinate  (cytosol)
   Genes: (SA57_RS21185 or SA57_RS15080) or WP_000450729.1
   MetaNetX MNXR4909

9. succinate-semialdehyde dehydrogenase (NADP), reversible (SSALyr), EC 1.2.1.16
   H2O + NADP+ + Succinic semialdehyde <=> 2 H+ + NADPH + Succinate  (cytosol)
   Genes: SA57_RS13925
   MetaNetX MNXR4910